workspaceTestingODEs (franciscozorrilla/Chalmers-iGEM2018): Purine metabolism
Organism: an organism or community that the file does not name
7 reactions.
The model file names no subsystems; reactions are grouped by the subsystem or pathway that their identifiers have in BiGG, VMH, KEGG or MetaCyc, so a group may be only a fragment of its pathway.

- ATP + Glycine + 5-Phospho-beta-D-ribosylamine ⇌ ADP + Phosphate + 5'-Phosphoribosylglycinamide in the c_msi. 5-Phospho-D-ribosylamine:glycine ligase (ADP-forming), no gene assigned.
- 5'-Phosphoribosylglycinamide + 10-Formyltetrahydrofolate ⇌ 5'-Phosphoribosyl-N-formylglycinamide + Tetrahydrofolate in the c_msi. 10-Formyltetrahydrofolate:5'-phosphoribosylglycinamide formyltransferase, no gene assigned.
- ATP + L-Glutamine + H2O + 5'-Phosphoribosyl-N-formylglycinamide ⇌ ADP + 2-(Formamido)-N1-(5-phospho-D-ribosyl)acetamidine + L-Glutamate + Phosphate in the c_msi. 5'-Phosphoribosylformylglycinamide:L-glutamine amido-ligase (ADP-forming), no gene assigned.
- N1-(5-Phospho-D-ribosyl)glycinamide + H2O + 5,10-Methenyltetrahydrofolate ⇌ N2-Formyl-N1-(5-phospho-D-ribosyl)glycinamide + Tetrahydrofolate in the c_msi. phosphoribosylglycinamide formyltransferase, no gene assigned.
- H2O + IMP ⇌ 5-Formamido-1-(5-phospho-D-ribosyl)imidazole-4-carboxamide in the c_msi. IMP 1,2-hydrolase (decyclizing), no gene assigned.
- AMP + ATP ⇌ 2 ADP in the c_msi. ATP:AMP phosphotransferase, no gene assigned.
- GTP + H2O ⇌ GMP + Diphosphate in the c_msi. GTP diphosphohydrolase (diphosphate-forming), no gene assigned.